C_scindens_ATCC35704 (cumbof/muODE): L-tryptophan degradation IV (via indole-3-lactate)
Organism: an organism or community that the file does not name
9 reactions and 4 genes.

- 2-Oxoglutarate + L-Aspartate ⇌ L-Glutamate + Oxaloacetate in the cytosol. L-Aspartate:2-oxoglutarate aminotransferase (EC 2.6.1.1, 2.6.1.57, 2.6.1.27), encoded by CP036170_1_2273 or CP036170_1_3108 or CP036170_1_359 or CP036170_1_887. KEGG R00355; MetaNetX MNXR96079.
- 2-Oxoglutarate + L-Tryptophan ⇌ L-Glutamate + Indolepyruvate in the cytosol. L-Tryptophan:2-oxoglutarate aminotransferase (EC 2.6.1.1, 2.6.1.57, 2.6.1.27), encoded by CP036170_1_2273 or CP036170_1_3108 or CP036170_1_359 or CP036170_1_887. KEGG R00684; MetaNetX MNXR104947.
- 2-Oxoglutarate + L-Phenylalanine ⇌ L-Glutamate + Phenylpyruvate in the cytosol. L-Phenylalanine:2-oxoglutarate aminotransferase (EC 2.6.1.1, 2.6.1.57, 2.6.1.27), encoded by CP036170_1_2273 or CP036170_1_3108 or CP036170_1_359 or CP036170_1_887. MetaNetX MNXR102631.
- 2-Oxoglutarate + L-Tyrosine ⇌ L-Glutamate + p-hydroxyphenylpyruvate in the cytosol. L-Tyrosine:2-oxoglutarate aminotransferase (EC 2.6.1.1, 2.6.1.57, 2.6.1.27), encoded by CP036170_1_2273 or CP036170_1_3108 or CP036170_1_359 or CP036170_1_887. KEGG R00734; MetaNetX MNXR105000.
- 2-Oxoglutarate + L-Cysteine ⇌ L-Glutamate + Mercaptopyruvate in the cytosol. L-Cysteine:2-oxoglutarate aminotransferase (EC 2.6.1.1, 2.6.1.57, 2.6.1.27), encoded by CP036170_1_2273 or CP036170_1_3108 or CP036170_1_359 or CP036170_1_887. KEGG R00895, R00896; MetaNetX MNXR96990.
- 2-Oxoglutarate + L-Cysteate ⇌ L-Glutamate + 3-Sulfopyruvate in the cytosol. L-Cysteate:2-oxoglutarate aminotransferase (EC 2.6.1.1, 2.6.1.57, 2.6.1.27), encoded by CP036170_1_2273 or CP036170_1_3108 or CP036170_1_359 or CP036170_1_887. KEGG R02433; MetaNetX MNXR95161.
- 2-Oxoglutarate + 3-Sulfinoalanine ⇌ L-Glutamate + 3-Sulfinopyruvate in the cytosol. 3-Sulfino-L-alanine:2-oxoglutarate aminotransferase (EC 2.6.1.1, 2.6.1.57, 2.6.1.27), encoded by CP036170_1_2273 or CP036170_1_3108 or CP036170_1_359 or CP036170_1_887. KEGG R02619; MetaNetX MNXR107620.
- 2-Oxoglutarate + 5-Hydroxy-L-tryptophan ⇌ L-Glutamate + 5-Hydroxyindolepyruvate in the cytosol. 5-Hydroxy-L-tryptophan:2-oxoglutarate aminotransferase (EC 2.6.1.1, 2.6.1.57, 2.6.1.27), encoded by CP036170_1_2273 or CP036170_1_3108 or CP036170_1_359 or CP036170_1_887. MetaNetX MNXR107675.
- 2-Oxoglutarate + (2S,4R)-2-amino-4-hydroxypentanedioate ⇌ L-Glutamate + (2R)-2-hydroxy-4-oxopentanedioate in the cytosol. L-erythro-4-Hydroxyglutamate:2-oxoglutarate aminotransferase (EC 2.6.1.1, 2.6.1.57, 2.6.1.27), encoded by CP036170_1_2273 or CP036170_1_3108 or CP036170_1_359 or CP036170_1_887.

Genes: CP036170_1_2273, CP036170_1_3108, CP036170_1_359, CP036170_1_887